Glycolysis / Gluconeogenesis in Pseudomonas aeruginosa PAO1
Subsystem of Pseudomonas_aeruginosa_PAO1_SEED_model (yw595/SEED), a genome-scale metabolic model of Pseudomonas aeruginosa PAO1. It holds 10 reactions and 9 genes.
The model file names no subsystems; reactions are grouped by the subsystem or pathway that their identifiers have in BiGG, VMH, KEGG or MetaCyc, so a group may be only a fragment of its pathway.

1. Acetaldehyde:NAD+ oxidoreductase, EC 1.2.1.5
   H2O + NAD + Acetaldehyde → NADH + Acetate + 2 H+  (cytosol)
   Genes: PA5312,PA0219,PA1984,PA4022

2. Acetate:CoA ligase (AMP-forming), EC 6.2.1.1
   ATP + CoA + Acetate + H+ ⇌ PPi + AMP + Acetyl-CoA  (cytosol)
   Genes: PA2555,PA4733,PA0887

3. 2-Phospho-D-glycerate hydro-lyase, EC 4.2.1.11
   2-Phospho-D-glycerate ⇌ H2O + Phosphoenolpyruvate  (cytosol)
   Genes: eno [PA3635]

4. ATP:pyruvate O2-phosphotransferase, EC 2.7.1.40
   ATP + Pyruvate ⇌ ADP + Phosphoenolpyruvate  (cytosol)
   Genes: PA4329,PA1498

5. 2-Phospho-D-glycerate 2,3-phosphomutase, EC 5.4.2.4
   2-Phospho-D-glycerate ⇌ 3-Phosphoglycerate  (cytosol)
   Genes: pgm [PA5131]

6. ATP:3-phospho-D-glycerate 1-phosphotransferase, EC 2.7.2.3
   ATP + H+ + 3-Phosphoglycerate ⇌ ADP + 1,3-Bisphospho-D-glycerate  (cytosol)
   Genes: pgk [PA0552]

7. alpha-D-Glucose 1-phosphate 1,6-phosphomutase, EC 5.4.2.5
   Glucose-1-phosphate ⇌ D-glucose-6-phosphate  (cytosol)
   Genes: PA5322,PA5131

8. alpha-D-Glucose 6-phosphate ketol-isomerase, EC 5.1.3.15
   D-glucose-6-phosphate ⇌ beta-D-Glucose 6-phosphate  (cytosol)
   Genes: pgi [PA4732]

9. beta-D-Glucose 6-phosphate ketol-isomerase, EC 5.3.1.9
   beta-D-Glucose 6-phosphate ⇌ D-fructose-6-phosphate  (cytosol)
   Genes: pgi [PA4732]

10. ATP:oxaloacetate carboxy-lyase (transphosphorylating), EC 4.1.1.49
   ATP + Oxaloacetate + H+ → ADP + CO2 + Phosphoenolpyruvate  (cytosol)
   Genes: pckA [PA5192]